# 2-Oxocarboxylic acid metabolism - Pantoea ananatis AJ13355
KEGG pathway paj01210
Organism: Pantoea ananatis AJ13355 (Prokaryotes > Bacteria > Enterobacteria > Pantoea)
Genes are placed on KEGG's reference pathway by orthology. The organism may not use every step.
Class: Pathway map

Valine/isoleucine biosynthesis, pyruvate => valine / 2-oxobutanoate => isoleucine (module M00019, complete in this genome):
Step 1: Pyruvate => (S)-2-Acetolactate. (S)-2-Acetolactate + CO2 <=> 2 Pyruvate (R00226, EC 2.2.1.6). Catalysed by acetolactate synthase I/II/III large subunit: ilvI (PAJ_0054), ilvG (PAJ_3047), budB (PAJ_p0040); acetolactate synthase I/III small subunit: ilvH (PAJ_0055); acetolactate synthase II small subunit: ilvM (PAJ_3046).
Step 2: (S)-2-Acetolactate <=> 3-Hydroxy-3-methyl-2-oxobutanoic acid (R05071, EC 1.1.1.86). Catalysed by ketol-acid reductoisomerase: ilvC (PAJ_3041).
Step 3: 3-Hydroxy-3-methyl-2-oxobutanoic acid => (R)-2,3-Dihydroxy-3-methylbutanoate. (R)-2,3-Dihydroxy-3-methylbutanoate + NADP+ <=> 3-Hydroxy-3-methyl-2-oxobutanoic acid + NADPH + H+ (R04440, EC 1.1.1.86). Catalysed by ketol-acid reductoisomerase: ilvC.
* Alternative to steps 2-3: (S)-2-Acetolactate => (R)-2,3-Dihydroxy-3-methylbutanoate. (R)-2,3-Dihydroxy-3-methylbutanoate + NADP+ <=> (S)-2-Acetolactate + NADPH + H+ (R04439, EC 1.1.1.86). Catalysed by ketol-acid reductoisomerase: ilvC.
Step 4: (R)-2,3-Dihydroxy-3-methylbutanoate => 3-Methyl-2-oxobutanoic acid. (R)-2,3-Dihydroxy-3-methylbutanoate <=> 3-Methyl-2-oxobutanoic acid + H2O (R04441, EC 4.2.1.9). Catalysed by dihydroxy-acid dehydratase: ilvD (PAJ_3044).
Step 5: 3-Methyl-2-oxobutanoic acid <=> L-Valine. L-Valine + 2-Oxoglutarate <=> 3-Methyl-2-oxobutanoic acid + L-Glutamate (R01214, EC 2.6.1.42). Catalysed by branched-chain amino acid aminotransferase: ilvE (PAJ_3045).
Step 6: New starting compound: 2-Oxobutanoate => (S)-2-Aceto-2-hydroxybutanoate. Pyruvate + 2-Oxobutanoate <=> (S)-2-Aceto-2-hydroxybutanoate + CO2 (R08648, EC 2.2.1.6). Catalysed by acetolactate synthase I/II/III large subunit: ilvI, ilvG, budB; acetolactate synthase I/III small subunit: ilvH; acetolactate synthase II small subunit: ilvM.
Step 7: (S)-2-Aceto-2-hydroxybutanoate <=> (R)-3-Hydroxy-3-methyl-2-oxopentanoate (R05069, EC 1.1.1.86). Catalysed by ketol-acid reductoisomerase: ilvC.
Step 8: (R)-3-Hydroxy-3-methyl-2-oxopentanoate => (R)-2,3-Dihydroxy-3-methylpentanoate. (R)-2,3-Dihydroxy-3-methylpentanoate + NADP+ <=> (R)-3-Hydroxy-3-methyl-2-oxopentanoate + NADPH + H+ (R05068, EC 1.1.1.86). Catalysed by ketol-acid reductoisomerase: ilvC.
Step 9: (R)-2,3-Dihydroxy-3-methylpentanoate => (S)-3-Methyl-2-oxopentanoic acid. (R)-2,3-Dihydroxy-3-methylpentanoate <=> (S)-3-Methyl-2-oxopentanoic acid + H2O (R05070, EC 4.2.1.9). Catalysed by dihydroxy-acid dehydratase: ilvD.
Step 10: (S)-3-Methyl-2-oxopentanoic acid <=> L-Isoleucine. L-Isoleucine + 2-Oxoglutarate <=> (S)-3-Methyl-2-oxopentanoic acid + L-Glutamate (R02199, EC 2.6.1.42). Catalysed by branched-chain amino acid aminotransferase: ilvE.

Citrate cycle, first carbon oxidation, oxaloacetate => 2-oxoglutarate (module M00010, complete in this genome):
Step 1: Oxaloacetate + Acetyl-CoA => Citrate. Citrate + CoA <=> Acetyl-CoA + H2O + Oxaloacetate (R00351, EC 2.3.3.1). Catalysed by citrate synthase: gltA (PAJ_0490).
Step 2: Citrate => Isocitrate. Citrate <=> cis-Aconitate + H2O (R01325, EC 4.2.1.3). Catalysed by aconitate hydratase 2 / 2-methylisocitrate dehydratase: acnB (PAJ_0096); aconitate hydratase A / 2-methylisocitrate dehydratase: acnA (PAJ_1377). Then: Isocitrate <=> cis-Aconitate + H2O (R01900, EC 4.2.1.3). Catalysed by aconitate hydratase 2 / 2-methylisocitrate dehydratase: acnB; aconitate hydratase A / 2-methylisocitrate dehydratase: acnA. Alternatively: Citrate <=> Isocitrate (R01324, EC 4.2.1.3). Catalysed by aconitate hydratase 2 / 2-methylisocitrate dehydratase: acnB; aconitate hydratase A / 2-methylisocitrate dehydratase: acnA.
Step 3: Isocitrate => 2-Oxoglutarate. Isocitrate + NADP+ <=> Oxalosuccinate + NADPH + H+ (R01899, EC 1.1.1.42). Catalysed by isocitrate dehydrogenase: icd (PAJ_0863). Then: Oxalosuccinate <=> 2-Oxoglutarate + CO2 (R00268, EC 1.1.1.42). Catalysed by isocitrate dehydrogenase: icd. Alternatively: Isocitrate + NADP+ <=> 2-Oxoglutarate + CO2 + NADPH + H+ (R00267, EC 1.1.1.42). Catalysed by isocitrate dehydrogenase: icd.

Ornithine biosynthesis, glutamate => ornithine (module M00028, complete in this genome):
Step 1: L-Glutamate => N-Acetyl-L-glutamate. Acetyl-CoA + L-Glutamate <=> CoA + N-Acetyl-L-glutamate (R00259, EC 2.3.1.1). Catalysed by amino-acid N-acetyltransferase: argA (PAJ_2380).
Step 2: N-Acetyl-L-glutamate => N-Acetyl-L-glutamate 5-phosphate. ATP + N-Acetyl-L-glutamate <=> ADP + N-Acetyl-L-glutamate 5-phosphate (R02649, EC 2.7.2.8). Catalysed by acetylglutamate kinase: argB (PAJ_3060).
Step 3: N-Acetyl-L-glutamate 5-phosphate => N-Acetyl-L-glutamate 5-semialdehyde. N-Acetyl-L-glutamate 5-semialdehyde + Orthophosphate + NADP+ <=> N-Acetyl-L-glutamate 5-phosphate + NADPH + H+ (R03443, EC 1.2.1.38). Catalysed by N-acetyl-gamma-glutamyl-phosphate reductase: argC (PAJ_3061).
Step 4: N-Acetyl-L-glutamate 5-semialdehyde => N-Acetylornithine. N-Acetylornithine + 2-Oxoglutarate <=> N-Acetyl-L-glutamate 5-semialdehyde + L-Glutamate (R02283, EC 2.6.1.11). Catalysed by acetylornithine/N-succinyldiaminopimelate aminotransferase: argD (PAJ_2880).
Step 5: N-Acetylornithine => L-Ornithine. N-Acetylornithine + H2O <=> Acetate + L-Ornithine (R00669, EC 3.5.1.16). Catalysed by acetylornithine deacetylase: argE (PAJ_0189), argE (PAJ_3062).

Leucine biosynthesis, 2-oxoisovalerate => 2-oxoisocaproate (module M00432, complete in this genome):
Step 1: 3-Methyl-2-oxobutanoic acid + Acetyl-CoA => alpha-Isopropylmalate. alpha-Isopropylmalate + CoA <=> Acetyl-CoA + 3-Methyl-2-oxobutanoic acid + H2O (R01213, EC 2.3.3.13). Catalysed by 2-isopropylmalate synthase: leuA (PAJ_0053), leuA (PAJ_1185).
Step 2: alpha-Isopropylmalate => (2R,3S)-3-Isopropylmalate. alpha-Isopropylmalate <=> 2-Isopropylmaleate + H2O (R03968, EC 4.2.1.33). Catalysed by 3-isopropylmalate/(R)-2-methylmalate dehydratase large subunit: leuC (PAJ_0051); 3-isopropylmalate/(R)-2-methylmalate dehydratase small subunit: leuD (PAJ_0050). Then: (2R,3S)-3-Isopropylmalate <=> 2-Isopropylmaleate + H2O (R04001, EC 4.2.1.33). Catalysed by 3-isopropylmalate/(R)-2-methylmalate dehydratase large subunit: leuC; 3-isopropylmalate/(R)-2-methylmalate dehydratase small subunit: leuD.
Step 3: (2R,3S)-3-Isopropylmalate => 4-Methyl-2-oxopentanoate. (2R,3S)-3-Isopropylmalate + NAD+ <=> (2S)-2-Isopropyl-3-oxosuccinate + NADH + H+ (R04426, EC 1.1.1.85). Catalysed by 3-isopropylmalate dehydrogenase: leuB (PAJ_0052). Then: 4-Methyl-2-oxopentanoate + CO2 <=> (2S)-2-Isopropyl-3-oxosuccinate (R01652). Non-enzymatic.

Ectoine biosynthesis, aspartate => ectoine (module M00033, partly present):
Step 1: L-Aspartate => 4-Phospho-L-aspartate. ATP + L-Aspartate <=> ADP + 4-Phospho-L-aspartate (R00480, EC 2.7.2.4). Catalysed by aspartate kinase: lysC (PAJ_3407).
Step 2: 4-Phospho-L-aspartate => L-Aspartate 4-semialdehyde. L-Aspartate 4-semialdehyde + Orthophosphate + NADP+ <=> 4-Phospho-L-aspartate + NADPH + H+ (R02291, EC 1.2.1.11). Catalysed by aspartate-semialdehyde dehydrogenase: asd (PAJ_2926).
Step 3: L-Aspartate 4-semialdehyde => L-2,4-Diaminobutanoate. L-Glutamate + L-Aspartate 4-semialdehyde <=> 2-Oxoglutarate + L-2,4-Diaminobutanoate (R06977, EC 2.6.1.76). Catalysed by diaminobutyrate-2-oxoglutarate transaminase: dat (PAJ_p0182).
Step 4: L-2,4-Diaminobutanoate => N(gamma)-Acetyldiaminobutyrate. Reaction R06978. No gene is listed for this step.
Step 5: N(gamma)-Acetyldiaminobutyrate => Ectoine. Reaction R06979. No gene is listed for this step.

Isoleucine biosynthesis, pyruvate => 2-oxobutanoate (module M00535, partly present):
Step 1: Pyruvate => (R)-2-Methylmalate. Reaction R07399. No gene is listed for this step.
Step 2: (R)-2-Methylmalate => 2-Methylmaleate. (R)-2-Methylmalate <=> 2-Methylmaleate + H2O (R03896, EC 4.2.1.35). Catalysed by 3-isopropylmalate/(R)-2-methylmalate dehydratase large subunit: leuC; 3-isopropylmalate/(R)-2-methylmalate dehydratase small subunit: leuD.
Step 3: 2-Methylmaleate => D-erythro-3-Methylmalate. 2-Methylmaleate + H2O <=> D-erythro-3-Methylmalate (R03898, EC 4.2.1.35). Catalysed by 3-isopropylmalate/(R)-2-methylmalate dehydratase large subunit: leuC; 3-isopropylmalate/(R)-2-methylmalate dehydratase small subunit: leuD.
Step 4: D-erythro-3-Methylmalate => 2-Oxobutanoate. 2-Oxobutanoate + CO2 + NADH + H+ <=> D-erythro-3-Methylmalate + NAD+ (R00994, EC 1.1.1.85). Catalysed by 3-isopropylmalate dehydrogenase: leuB.

Further reactions:
* 2-Oxoglutarate <=> L-Glutamate. L-Alanine + 2-Oxoglutarate <=> Pyruvate + L-Glutamate (R00258, EC 2.6.1.2). Catalysed by alanine-synthesizing transaminase: yfbQ (PAJ_1926).
* Links 2-Oxoglutarate + L-Phenylalanine and L-Glutamate + Phenylpyruvate. L-Phenylalanine + 2-Oxoglutarate <=> Phenylpyruvate + L-Glutamate (R00694, EC 2.6.1.1). Catalysed by aspartate aminotransferase: aspC (PAJ_0692).
* Links 2-Oxoglutarate + L-Tyrosine and L-Glutamate + 3-(4-Hydroxyphenyl)pyruvate. L-Tyrosine + 2-Oxoglutarate <=> 3-(4-Hydroxyphenyl)pyruvate + L-Glutamate (R00734, EC 2.6.1.1). Catalysed by aspartate aminotransferase: aspC.
* 2-Oxoglutarate => Succinyl-CoA. 2-Oxoglutarate + CoA + NAD+ <=> Succinyl-CoA + CO2 + NADH + H+ (R08549, EC 1.2.1.105). Catalysed by 2-oxoglutarate dehydrogenase E1 component: sucA (PAJ_0496); dihydrolipoyl dehydrogenase: lpdA (PAJ_0093); 2-oxoglutarate dehydrogenase E2 component (dihydrolipoamide succinyltransferase): sucB (PAJ_0497).
* 2-Oxoadipate => Glutaryl-CoA. 2-Oxoadipate + CoA + NAD+ <=> Glutaryl-CoA + CO2 + NADH + H+ (R01933, EC 1.2.1.-). Catalysed by dihydrolipoyl dehydrogenase: lpdA; 2-oxoglutarate dehydrogenase E2 component (dihydrolipoamide succinyltransferase): sucB.
* Pyruvate => Acetyl-CoA. Pyruvate + CoA + NAD+ <=> Acetyl-CoA + CO2 + NADH + H+ (R00209, EC 1.2.1.104). Catalysed by pyruvate dehydrogenase E1 component: aceE (PAJ_0091); dihydrolipoyl dehydrogenase: lpdA; pyruvate dehydrogenase E2 component (dihydrolipoyllysine-residue acetyltransferase): aceF (PAJ_0092).
* (S)-2-Acetolactate => (R)-Acetoin. (S)-2-Acetolactate <=> (R)-Acetoin + CO2 (R02948, EC 4.1.1.5). Catalysed by acetolactate decarboxylase: budA (PAJ_p0041).
* 3-Methyl-2-oxobutanoic acid => 2-Methylpropanoyl-CoA. 3-Methyl-2-oxobutanoic acid + CoA + NAD+ <=> 2-Methylpropanoyl-CoA + CO2 + NADH + H+ (R01210, EC 1.2.1.25). Catalysed by dihydrolipoyl dehydrogenase: lpdA.
* 2-Oxobutanoate <=> (S)-2-Aminobutanoate. (S)-2-Aminobutanoate + 2-Oxoglutarate <=> 2-Oxobutanoate + L-Glutamate (R10991, EC 2.6.1.42). Catalysed by branched-chain amino acid aminotransferase: ilvE.
* (S)-3-Methyl-2-oxopentanoic acid => (S)-2-Methylbutanoyl-CoA. (S)-3-Methyl-2-oxopentanoic acid + CoA + NAD+ <=> (S)-2-Methylbutanoyl-CoA + CO2 + NADH + H+ (R03171, EC 1.2.1.25). Catalysed by dihydrolipoyl dehydrogenase: lpdA.
* Oxaloacetate <=> L-Aspartate. L-Aspartate + 2-Oxoglutarate <=> Oxaloacetate + L-Glutamate (R00355, EC 2.6.1.1). Catalysed by aspartate aminotransferase: aspC.
* alpha-Isopropylmalate => (2R,3S)-3-Isopropylmalate. (2R,3S)-3-Isopropylmalate <=> alpha-Isopropylmalate (R10170, EC 4.2.1.33). Catalysed by 3-isopropylmalate/(R)-2-methylmalate dehydratase large subunit: leuC; 3-isopropylmalate/(R)-2-methylmalate dehydratase small subunit: leuD.
* (2R,3S)-3-Isopropylmalate => 4-Methyl-2-oxopentanoate. (2R,3S)-3-Isopropylmalate + NAD+ <=> 4-Methyl-2-oxopentanoate + CO2 + NADH + H+ (R10052, EC 1.1.1.85). Catalysed by 3-isopropylmalate dehydrogenase: leuB.
* 4-Methyl-2-oxopentanoate <=> L-Leucine. L-Leucine + 2-Oxoglutarate <=> 4-Methyl-2-oxopentanoate + L-Glutamate (R01090, EC 2.6.1.42). Catalysed by branched-chain amino acid aminotransferase: ilvE.
* 4-Methyl-2-oxopentanoate => 3-Methylbutanoyl-CoA. 4-Methyl-2-oxopentanoate + CoA + NAD+ <=> 3-Methylbutanoyl-CoA + CO2 + NADH + H+ (R01651, EC 1.2.1.25). Catalysed by dihydrolipoyl dehydrogenase: lpdA.
* 2-(2'-Methylthio)ethylmalic acid <=> 3-(2'-Methylthio)ethylmalic acid (R08620, EC 4.2.1.170). Catalysed by 3-isopropylmalate/(R)-2-methylmalate dehydratase large subunit: leuC.
* Links 2-Oxo-5-methylthiopentanoic acid and Homomethionine. 2-Oxo-5-methylthiopentanoic acid + L-Amino acid <=> Homomethionine + 2-Oxo acid (R08622, EC 2.6.1.-). Catalysed by branched-chain amino acid aminotransferase: ilvE.
* 2-(3'-Methylthio)propylmalic acid <=> 3-(3'-Methylthio)propylmalic acid (R08624, EC 4.2.1.170). Catalysed by 3-isopropylmalate/(R)-2-methylmalate dehydratase large subunit: leuC.
* Links 2-Oxo-6-methylthiohexanoic acid and Dihomomethionine. 2-Oxo-6-methylthiohexanoic acid + L-Amino acid <=> Dihomomethionine + 2-Oxo acid (R08626, EC 2.6.1.-). Catalysed by branched-chain amino acid aminotransferase: ilvE.
* 2-(4'-Methylthio)butylmalic acid <=> 3-(4'-Methylthio)butylmalic acid (R08628, EC 4.2.1.170). Catalysed by 3-isopropylmalate/(R)-2-methylmalate dehydratase large subunit: leuC.
* 2-(5'-Methylthio)pentylmalic acid <=> 3-(5'-Methylthio)pentylmalic acid (R08634, EC 4.2.1.170). Catalysed by 3-isopropylmalate/(R)-2-methylmalate dehydratase large subunit: leuC.
* 2-(6'-Methylthio)hexylmalic acid <=> 3-(6'-Methylthio)hexylmalic acid (R08641, EC 4.2.1.170). Catalysed by 3-isopropylmalate/(R)-2-methylmalate dehydratase large subunit: leuC.
* 2-(7'-Methylthio)heptylmalic acid <=> 3-(7'-Methylthio)heptylmalic acid (R08645, EC 4.2.1.170). Catalysed by 3-isopropylmalate/(R)-2-methylmalate dehydratase large subunit: leuC.

Modules complete in this genome:
* Valine/isoleucine biosynthesis, pyruvate => valine / 2-oxobutanoate => isoleucine (M00019)
* Ornithine biosynthesis, glutamate => ornithine (M00028)
* Citrate cycle, first carbon oxidation, oxaloacetate => 2-oxoglutarate (M00010)
* Citrate cycle, second carbon oxidation, 2-oxoglutarate => oxaloacetate (M00011)
* Leucine biosynthesis, 2-oxoisovalerate => 2-oxoisocaproate (M00432)
* Pyruvate oxidation, pyruvate => acetyl-CoA (M00307)
